AGORA 1.03 Bacteroides sp. 3_1_19, a genome-scale metabolic model of Bacteroides sp. 3_1_19: subsystems with one or two reactions

Aminobenzoate degradation
- 4-nitrophenyl phosphate(2-) + H2O -> H+ + phosphate + 4-Hydroxynitrobenzene, p-Nitrophenol in the cytosol. 4-Nitrophenyl phosphate phosphohydrolase, encoded by 469592.4.peg.1653 or 469592.4.peg.3763 or (469592.4.peg.89 and 469592.4.peg.91).

Tropane, piperidine and pyridine alkaloid biosynthesis
- L-allysine -> H2O + H+ + 1-piperideine-6-carboxylate in the cytosol. 2-Aminoadipate 6-semialdehyde (EC 1.2.1.31, 1.4.1.18), no gene assigned.

Butanoate metabolism
- (R)-Acetoin + CoA + NAD+ <-> acetaldehyde + Acetyl-CoA + H+ + NADH in the cytosol. acetoin dehydrogenase complex, encoded by 469592.4.peg.1493 and 469592.4.peg.1494 and 469592.4.peg.1496.
- (R)-3-hydroxybutyrate + NAD+ <-> acetoacetate + H+ + NADH in the cytosol. (R)-3-Hydroxybutanoate:NAD+ oxidoreductase (EC 1.1.1.30), encoded by 469592.4.peg.4051.

Phosphonate and phosphinate metabolism
- (2-Aminoethyl)phosphonate + pyruvate -> L-alanine + Phosphonoacetaldehyde in the cytosol. 2 aminoethylphosphonate pyruvate transaminase, encoded by 469592.4.peg.3973.

Miscellaneous
- methanol + NAD+ <-> formaldehyde + H+ + NADH in the cytosol. Alcohol Dehydrogenase (Methanol) (EC 1.1.1.244), no gene assigned.
- CO2 + H2O <-> H+ + Bicarbonate in the cytosol. Carboxylic Acid Dissociation, encoded by 469592.4.peg.1037.

Methane metabolism
- formaldehyde + H2O + NAD+ -> Formate + 2 H+ + NADH in the cytosol. aldehyde dehydrogenase (formaldehyde, NAD) (EC 1.2.1.46), no gene assigned.

Glutathione metabolism
- L-cysteinylglycine + H2O -> L-cysteine + Glycine in the cytosol. Alanyl Aminopeptidase (Cys-Gly) (EC 3.4.11.1, 3.4.11.2, 3.4.11.23), encoded by 469592.4.peg.1010 or 469592.4.peg.1148 or 469592.4.peg.1148 or 469592.4.peg.1736 or 469592.4.peg.1988 or 469592.4.peg.2198 or 469592.4.peg.3268.

beta-Alanine metabolism
- L-aspartate(1-) + H+ -> beta-alanine + CO2 in the cytosol. Aspartate 1-Decarboxylase (EC 4.1.1.11, 4.1.1.15), encoded by 469592.4.peg.3495.

Nitrogen metabolism
- Carbamate + 2 H+ <-> CO2 + Ammonium in the cytosol. carbamate hydro-lyase, no gene assigned.
- 2 H+ [extracellular space] + 3 Menaquinol 8 [cytosol] + Nitrite [extracellular space] -> 2 H2O [extracellular space] + 3 Menaquinone 8 [cytosol] + Ammonium [extracellular space]. Ammonia-forming cytochrome c nitrite reductase, periplasmic (Menaquinol), encoded by HMPREF0104_03937 and HMPREF0104_03938 and HMPREF0104_03939 and HMPREF0104_03940.

Benzoate degradation
- 2-Carboxy-2,5-dihydro-5-oxofuran-2-acetate + H+ -> 5-Oxo-4,5-dihydrofuran-2-acetate + CO2 in the cytosol. 4-carboxymuconolactone decarboxylase (EC 4.1.1.44), encoded by 469592.4.peg.1521.

Cholesterol metabolism
- Dimethylallyl diphosphate + Isopentenyl diphosphate -> Geranyl diphosphate + Diphosphate in the cytosol. Dimethylallyltranstransferase (EC 2.5.1.1), encoded by 469592.4.peg.631 or 469592.4.peg.842.
- Geranyl diphosphate + Isopentenyl diphosphate -> Farnesyl diphosphate + Diphosphate in the cytosol. Geranyltranstransferase (EC 2.5.1.10), encoded by 469592.4.peg.631 or 469592.4.peg.842.

Nucleotide sugar metabolism
- dTTP + D-Glucose 1-phosphate + H+ -> dTDP-glucose(2-) + Diphosphate in the cytosol. Glucose-1-Phosphate Thymidylyltransferase (EC 2.7.7.24), encoded by 469592.4.peg.1371 or 469592.4.peg.1458.
- dTDP-glucose(2-) -> dTDP-4-dehydro-6-deoxy-alpha-D-glucose(2-) + H2O in the cytosol. DTDPglucose 4, 6-Dehydratase (EC 4.2.1.46), encoded by 469592.4.peg.1374 or 469592.4.peg.1824 or 469592.4.peg.2485 or 469592.4.peg.722.

tRNA Charging
- L-Glutamyl-tRNA(Glu) + H+ + NADPH -> L-Glutamate 1-semialdehyde + NADP+ + tRNA (Glu) in the cytosol. glutamyl-tRNA reductase (EC 1.2.1.70), no gene assigned.
- ATP + L-glutamate(1-) + tRNA (Glu) -> AMP + L-Glutamyl-tRNA(Glu) + Diphosphate in the cytosol. Glutamyl-tRNA synthetase (EC 6.1.1, 6.1.1.17, 6.1.1.24), encoded by 469592.4.peg.2063.

Tetrahydrobiopterin metabolism
- GTP + H2O -> 7,8-dihydroneopterin 3-triphosphate(4-) + Formate + H+ in the cytosol. GTP Cyclohydrolase I (EC 3.5.4.16), encoded by 469592.4.peg.2663 or 469592.4.peg.3108.
- 7,8-dihydroneopterin 3-triphosphate(4-) -> 6-pyruvoyl-5,6,7,8-tetrahydropterin + triphosphate(5-) in the cytosol. 6-Pyruvoyltetrahydropterin Synthase (EC 4.2.3.12), encoded by 469592.4.peg.2900.

Squalene and cholesterol synthesis
- Isopentenyl diphosphate <-> Dimethylallyl diphosphate in the cytosol. Isopentenyl-Diphosphate D-Isomerase (EC 5.3.3.2), encoded by 469592.4.peg.2115.

Aminophosphonate metabolism
- H2O + Phosphonoacetaldehyde -> acetaldehyde + phosphate in the cytosol. phosphonoacetaldehyde hydrolase, encoded by 469592.4.peg.3972.

Lipoate metabolism
- ATP + Lipoate <-> lipoyl-AMP(1-) + Diphosphate in the cytosol. RE1944 (EC 2.7.7.63, 6.3.1.20), encoded by 469592.4.peg.1495.

Sulfur metabolism
- ATP + GTP + H2O + sulfate -> 5-adenylyl sulfate(2-) + GDP + phosphate + Diphosphate in the cytosol. Sulfate adenyltransferase (EC 2.7.7.4), encoded by 469592.4.peg.1597 and 469592.4.peg.1598.
- H+ + NADPH + Oxidized thioredoxin <-> NADP+ + Reduced thioredoxin in the cytosol. Thioredoxin reductase (EC 1.8.1.9), encoded by 469592.4.peg.3673.